Reactions with no subsystem in an organism or community that the file does not name (part 3 of 5)
Subsystem of model_updatedBiggDatabase (BioSystemsUM/bit-analysis), a genome-scale metabolic model of an organism or community that the file does not name. It holds 735 reactions and 372 genes.

- nad c Nicotinamide adenine dinucleotide + 3pg c 3-Phospho-D-glycerate => h c H+ + nadh c Nicotinamide adenine dinucleotide - reduced + 3php c 3-Phosphohydroxypyruvate in the cytosol. 3pg c+nad c→3php c+h c+nadh c (EC 1.1.1.95), encoded by WP_014621285.
- 3php c 3-Phosphohydroxypyruvate + atp c ATP C10H12N5O13P3 => pser L c O-Phospho-L-serine + adp c ADP C10H12N5O10P2 + h c H+ in the cytosol. 3php c+atp c→adp c+h c+pser L c, encoded by WP_037622974.
- 2 ala D c D-Alanine + atp c ATP C10H12N5O13P3 <=> pi c Phosphate + adp c ADP C10H12N5O10P2 + h c H+ + alaala c D-Alanyl-D-alanine in the cytosol. 2.0ala D c+atp c⇌adp c+alaala c+h c+pi c (EC 6.3.2.4), encoded by WP_011226127.
- alaala c D-Alanyl-D-alanine + uAgl c UDP-N-acetylmuramoyl-L-alanyl-D-glutamyl-L-lysine + atp c ATP C10H12N5O13P3 => pi c Phosphate + adp c ADP C10H12N5O10P2 + uAgla c UDP-N-acetylmuramoyl-L-alanyl-D-glutamyl-L-lysyl-D-alanyl-D-alanine in the cytosol. alaala c+atp c+uAgl c→adp c+pi c+uAgla c (EC 6.3.2.10), encoded by WP_014621682.
- 0.114 pi c Phosphate [cytosol] + 0.057669 16mhdACP e 16-methyl-hexa-decanoyl-ACP [extracellular space] + 0.422906 12methedec e 12methedecACP c [extracellular space] + 0.185451 14mhdACP e 14-methyl-hexa-decanoyl-ACP [extracellular space] + 0.00667746 12mtACP e 12-methyl-tridecanoyl-ACP [extracellular space] + 0.0129502 hedACP e Hexadecanoyl-acp [extracellular space] + 0.0335896 vegACP e Veganoyl-ACP [extracellular space] + 0.00202347 myrsACP e Myristoyl-ACP (n-C14:0ACP) [extracellular space] + 0.0107244 16mpACP e 16-methyl-pentadecanoyl-ACP [extracellular space] + 0.0797248 15mhdACP e 15-methyl-hexa-decanoyl-ACP [extracellular space] + 0.017503 14mpACP e 14-methyl-pentadecanoyl-ACP [extracellular space] + 0.0898422 13mtdACP e 13-methyl-tetra-decanoyl-ACP [extracellular space] + 0.0362202 17mhdACP e 17-methyl-hexa-decanoyl-ACP [extracellular space] + 0.0447187 octACP e Octodecanoyl-ACP [extracellular space] => 0.114 ACP c Acyl carrier protein [cytosol] + act c Average acetyl-PO4- molecule [cytosol]. 0.114pi c+0.42290570619212methedec e+0.0066774585188212mtACP e+0.089842169162313mtdACP e+0.18545123431814mhdACP e+0.017503035208414mpACP e+0.079724807770115mhdACP e+0.057668959935216mhdACP e+0.010724403075716mpACP e+0.036220153783917mhdACP e+0.012950222582hedACP e+0.00202347227843myrsACP e+0.0447187373533octACP e+0.0335896398219vegACP e→0.114ACP c+act c, encoded by WP_014621438 and WP_014621495 and WP_014621060.
- h2o c H2O H2O + thrp c L-Threonine O-3-phosphate <=> pi c Phosphate + thr L c L-Threonine in the cytosol. h2o c+thrp c⇌pi c+thr L c, encoded by WP_011680721.
- pi c Phosphate + xtsn c Xanthosine <=> r1p c Alpha-D-Ribose 1-phosphate + xan c Xanthine in the cytosol. pi c+xtsn c⇌r1p c+xan c (EC 2.4.2.1), encoded by WP_002887058.
- pi c Phosphate + rnam c N Ribosylnicotinamide C11H15N2O5 <=> ncam c Nicotinamide + h c H+ + r1p c Alpha-D-Ribose 1-phosphate in the cytosol. pi c+rnam c⇌h c+ncam c+r1p c (EC 2.4.2.1), encoded by WP_002953535.
- h c H+ + nadh c Nicotinamide adenine dinucleotide - reduced + 1pyr5c c 1-Pyrroline-5-carboxylate => pro L c L-Proline + nad c Nicotinamide adenine dinucleotide in the cytosol. 1pyr5c c+h c+nadh c→nad c+pro L c, encoded by WP_011681731.
- histd c L-Histidinol + nad c Nicotinamide adenine dinucleotide => h c H+ + nadh c Nicotinamide adenine dinucleotide - reduced + htdol L c L-Histidinal in the cytosol. histd c+nad c→h c+nadh c+htdol L c, encoded by WP_011225263.
- 2 h c H+ + urea c Urea CH4N2O + h2o c H2O H2O <=> co2 c CO2 CO2 + 2 nh4 c Ammonium in the cytosol. 2.0h c+h2o c+urea c⇌co2 c+2.0nh4 c (EC 3.5.1.5), encoded by (WP_011681732 and WP_014608174 and WP_014621297 and WP_011680832) or (WP_011681207 and WP_014621827 and WP_014621341).
- iad_c_Indole 3 acetamide C10H10N2O + h2o c H2O H2O <=> ind3ac c Indole 3 acetate C10H8NO2 + nh4 c Ammonium in the cytosol. h2o c+iad c⇌nh4 c+ind3ac c (EC 3.5.1.4), encoded by WP_011226459.
- 4gudbd_c_4 Guanidinobutanamide C5H13N4O + h2o c H2O H2O <=> 4gudbutn_c_4 Guanidinobutanoate C5H11N3O2 + nh4 c Ammonium in the cytosol. h2o c+4gudbd c⇌nh4 c+4gudbutn c (EC 3.5.1.4), encoded by WP_011226459.
- glu L c L-Glutamate + atp c ATP C10H12N5O13P3 + nh4 c Ammonium => pi c Phosphate + adp c ADP C10H12N5O10P2 + h c H+ + gln L c L-Glutamine in the cytosol. atp c+glu L c+nh4 c→adp c+gln L c+h c+pi c (EC 6.3.1.2), encoded by WP_002951878.
- asptrnaasn c L-Aspartyl-tRNA(Asn) + atp c ATP C10H12N5O13P3 + h2o c H2O H2O + gln L c L-Glutamine => asntrna c L-Asparaginyl-tRNA(Asn) + pi c Phosphate + adp c ADP C10H12N5O10P2 + h c H+ + glu L c L-Glutamate in the cytosol. atp c+gln L c+h2o c+asptrnaasn c→adp c+asntrna c+glu L c+h c+pi c, encoded by WP_002889928 and WP_100262602 and WP_014621727.
- pser L c O-Phospho-L-serine + glu L c L-Glutamate => pi c Phosphate + nacg c N-(1-amino-1-carboxy-2-ethyl)-glutamic acid in the cytosol. glu L c+pser L c→pi c+nacg c, encoded by WP_014608766 or WP_109183533.
- 0.114 pi c Phosphate + acACP MRSA c Average acyl ACP molecule => 0.114 ACP c Acyl carrier protein + act c Average acetyl-PO4- molecule in the cytosol. 0.114pi c+acACP MRSA c→0.114ACP c+act c, encoded by WP_014621572.
- orn__L_c_L Ornithine C5H13N2O2 + cbp c Carbamoyl phosphate <=> pi c Phosphate + h c H+ + citr L c L-Citrulline in the cytosol. cbp c+orn L c⇌citr L c+h c+pi c (EC 2.1.3.3), encoded by WP_014608313.
- citr L c L-Citrulline + asp L c L-Aspartate + atp c ATP C10H12N5O13P3 => amp c AMP C10H12N5O7P + argsuc c N(omega)-(L-Arginino)succinate + h c H+ + ppi c Diphosphate in the cytosol. asp L c+atp c+citr L c→amp c+argsuc c+h c+ppi c (EC 6.3.4.5), encoded by WP_024704313.
- argsuc c N(omega)-(L-Arginino)succinate <=> arg L c L-Arginine + fum c Fumarate in the cytosol. argsuc c⇌arg L c+fum c (EC 4.3.2.1), encoded by WP_014621568.
- trnaarg c TRNA(Arg) + arg L c L-Arginine + atp c ATP C10H12N5O13P3 => amp c AMP C10H12N5O7P + argtrna c L-Arginyl-tRNA(Arg) + ppi c Diphosphate in the cytosol. arg L c+atp c+trnaarg c→amp c+argtrna c+ppi c (EC 6.1.1.19), encoded by WP_011681062.
- dcamp c N6-(1,2-Dicarboxyethyl)-AMP <=> amp c AMP C10H12N5O7P + fum c Fumarate in the cytosol. dcamp c⇌amp c+fum c (EC 4.3.2.2), encoded by WP_002952714.
- 25aics c (S)-2-[5-Amino-1-(5-phospho-D-ribosyl)imidazole-4-carboxamido]succinate <=> aicar c 5-Amino-1-(5-Phospho-D-ribosyl)imidazole-4-carboxamide + fum c Fumarate in the cytosol. 25aics c⇌aicar c+fum c (EC 4.3.2.2), encoded by WP_002952714.
- aicar c 5-Amino-1-(5-Phospho-D-ribosyl)imidazole-4-carboxamide + 10fthf c 10-Formyltetrahydrofolate <=> thf c 5,6,7,8-Tetrahydrofolate + fprica c 5-Formamido-1-(5-phospho-D-ribosyl)imidazole-4-carboxamide in the cytosol. 10fthf c+aicar c⇌fprica c+thf c (EC 2.1.2.3), encoded by WP_014621221.
- imp c IMP C10H11N4O8P + h2o c H2O H2O <=> fprica c 5-Formamido-1-(5-phospho-D-ribosyl)imidazole-4-carboxamide in the cytosol. h2o c+imp c⇌fprica c (EC 3.5.4.10, 2.1.2.3), encoded by WP_014621221.
- thf c 5,6,7,8-Tetrahydrofolate + ser L c L-Serine <=> gly c Glycine + mlthf c 5,10-Methylenetetrahydrofolate + h2o c H2O H2O in the cytosol. ser L c+thf c⇌gly c+h2o c+mlthf c (EC 2.1.2.1), encoded by WP_011681342 or WP_014621357.
- h2o c H2O H2O + gly cys c Gly-Cys <=> gly c Glycine + cys L c L-Cysteine in the cytosol. h2o c+gly cys c⇌cys L c+gly c, encoded by WP_011680588.
- sufse c SufSE sulfur acceptor complex + cys L c L-Cysteine => ala L c L-Alanine + sufsesh c SufSE with bound sulfur in the cytosol. cys L c+sufse c→ala L c+sufsesh c, encoded by WP_014607907 and WP_041829019.
- ala leu c Ala-Leu + h2o c H2O H2O <=> leu L c L-Leucine + ala L c L-Alanine in the cytosol. h2o c+ala leu c⇌ala L c+leu L c, encoded by WP_011680588.
- trnaala c TRNA(Ala) + ala L c L-Alanine + atp c ATP C10H12N5O13P3 => amp c AMP C10H12N5O7P + alatrna c L-Alanyl-tRNA(Ala) + ppi c Diphosphate in the cytosol. ala L c+atp c+trnaala c→alatrna c+amp c+ppi c (EC 6.1.1.7), encoded by WP_011680934.
- ala L c L-Alanine <=> ala D c D-Alanine in the cytosol. ala L c⇌ala D c (EC 5.1.1.1), encoded by WP_011225326.
- uamr c UDP-N-acetylmuramate + ala L c L-Alanine + atp c ATP C10H12N5O13P3 => pi c Phosphate + adp c ADP C10H12N5O10P2 + h c H+ + uama c UDP-N-acetylmuramoyl-L-alanine in the cytosol. ala L c+atp c+uamr c→adp c+h c+pi c+uama c (EC 6.3.2.8), encoded by WP_014608685.
- h c H+ + malACP c Malonyl-[acyl-carrier protein] + octACP c Octodecanoyl-ACP => co2 c CO2 CO2 + ACP c Acyl carrier protein + 3ovegACP c 3-Oxo-veganoyl-ACP in the cytosol. h c+malACP c+octACP c→ACP c+co2 c+3ovegACP c, encoded by WP_011681314 and WP_011226161.
- h c H+ + malACP c Malonyl-[acyl-carrier protein] + malmeACP c Malonyl-ACP methyl ester => co2 c CO2 CO2 + ACP c Acyl carrier protein + skgmeACP c 3-Ketoglutaryl-ACP methyl ester in the cytosol. h c+malACP c+malmeACP c→ACP c+co2 c+skgmeACP c, encoded by WP_011681314 and WP_011226161.
- h c H+ + nadph c Nicotinamide adenine dinucleotide phosphate - reduced + aaacp c Acetoacetyl acyl carrier protein => nadp c Nicotinamide adenine dinucleotide phosphate + 3hbacp c 3R 3 Hydroxybutanoyl acyl carrier protein in the cytosol. h c+nadph c+aaacp c→nadp c+3hbacp c, encoded by WP_014621930.
- 3hbacp c 3R 3 Hydroxybutanoyl acyl carrier protein => 2beacp c But 2 enoyl acyl carrier protein + h2o c H2O H2O in the cytosol. 3hbacp c→h2o c+2beacp c, encoded by WP_011227545.
- h c H+ + 4ppcys c N-((R)-4-Phosphopantothenoyl)-L-cysteine => pan4p c Pantetheine 4'-phosphate + co2 c CO2 CO2 in the cytosol. 4ppcys c+h c→co2 c+pan4p c (EC 4.1.1.36), encoded by WP_011681427.
- h c H+ + 9mdACP c 9-methyl-decanoyl-ACP + malACP c Malonyl-[acyl-carrier protein] => co2 c CO2 CO2 + ACP c Acyl carrier protein + 11m3odACP c 11-methyl-3-oxo-dodecanoyl-ACP in the cytosol. h c+malACP c+9mdACP c→ACP c+co2 c+11m3odACP c, encoded by WP_011681314 and WP_011226161.
- h c H+ + malACP c Malonyl-[acyl-carrier protein] + 7moACP c 7-methyl-octanoyl-ACP => co2 c CO2 CO2 + ACP c Acyl carrier protein + 9m3odACP c 9-methyl-3-oxo-decanoyl-ACP in the cytosol. h c+malACP c+7moACP c→ACP c+co2 c+9m3odACP c, encoded by WP_011681314 and WP_011226161.
- h c H+ + nadh c Nicotinamide adenine dinucleotide - reduced + 3mob c 3-Methyl-2-oxobutanoate <=> 2h3mb c 2 hydroxy 3 methyl butanoate + nad c Nicotinamide adenine dinucleotide in the cytosol. 3mob c+h c+nadh c⇌nad c+2h3mb c, encoded by WP_014621967.
- nad c Nicotinamide adenine dinucleotide + atp c ATP C10H12N5O13P3 => adp c ADP C10H12N5O10P2 + h c H+ + nadp c Nicotinamide adenine dinucleotide phosphate in the cytosol. atp c+nad c→adp c+h c+nadp c (EC 2.7.1.23), encoded by WP_014621214.
- h c H+ + nadph c Nicotinamide adenine dinucleotide phosphate - reduced + 2dhp c 2-Dehydropantoate => nadp c Nicotinamide adenine dinucleotide phosphate + pant R c (R)-Pantoate in the cytosol. 2dhp c+h c+nadph c→nadp c+pant R c (EC 1.1.1.169), encoded by WP_014621967.
- h c H+ + nadph c Nicotinamide adenine dinucleotide phosphate - reduced + ribflv c Riboflavin C17H20N4O6 => nadp c Nicotinamide adenine dinucleotide phosphate + ribflvRD c Reduced riboflavin C17H22N4O6 in the cytosol. h c+nadph c+ribflv c→nadp c+ribflvRD c (EC 1.5.1.30, 1.5.1.41), encoded by WP_014608186.
- orn c Ornithine + cbp c Carbamoyl phosphate <=> pi c Phosphate + h c H+ + citr L c L-Citrulline in the cytosol. cbp c+orn c⇌citr L c+h c+pi c (EC 2.1.3.3), encoded by WP_014608313.
- h c H+ + malACP c Malonyl-[acyl-carrier protein] + ddcaACP c Dodecanoyl-ACP (n-C12:0ACP) => co2 c CO2 CO2 + ACP c Acyl carrier protein + 3omrsACP c 3-Oxotetradecanoyl-[acyl-carrier protein] in the cytosol. ddcaACP c+h c+malACP c→3omrsACP c+ACP c+co2 c (EC 2.3.1.86), encoded by WP_011226161.
- h c H+ + malACP c Malonyl-[acyl-carrier protein] + 8mcACP c 8-methyl-nonanoyl-ACP => 10m3ouACP c 10-methyl-3-oxo-undecanoyl-ACP + co2 c CO2 CO2 + ACP c Acyl carrier protein in the cytosol. h c+malACP c+8mcACP c→ACP c+co2 c+10m3ouACP c, encoded by WP_011681314 and WP_011226161.
- etoh c Ethanol + nad c Nicotinamide adenine dinucleotide <=> acald c Acetaldehyde + h c H+ + nadh c Nicotinamide adenine dinucleotide - reduced in the cytosol. etoh c+nad c⇌acald c+h c+nadh c (EC 1.1.1.71, 1.1.1.1), encoded by WP_011681500.
- acald c Acetaldehyde + h c H+ + nadh c Nicotinamide adenine dinucleotide - reduced <=> etoh c Ethanol + nad c Nicotinamide adenine dinucleotide in the cytosol. acald c+h c+nadh c⇌etoh c+nad c (EC 1.1.1.71, 1.1.1.1), encoded by WP_011681500.
- nad c Nicotinamide adenine dinucleotide + h2o c H2O H2O <=> amp c AMP C10H12N5O7P + nmn c NMN C11H14N2O8P in the cytosol. h2o c+nad c⇌amp c+nmn c, encoded by WP_011680864.
- nmn c NMN C11H14N2O8P + h2o c H2O H2O => pi c Phosphate + rnam c N Ribosylnicotinamide C11H15N2O5 in the cytosol. h2o c+nmn c→pi c+rnam c (EC 3.1.3.5), encoded by WP_011681278.
- pi c Phosphate + adn c Adenosine <=> ade c Adenine + r1p c Alpha-D-Ribose 1-phosphate in the cytosol. adn c+pi c⇌ade c+r1p c (EC 2.4.2.1), encoded by WP_002887058 or WP_002953535.
- ade c Adenine + prpp c 5-Phospho-alpha-D-ribose 1-diphosphate => amp c AMP C10H12N5O7P + ppi c Diphosphate in the cytosol. ade c+prpp c→amp c+ppi c (EC 2.4.2.7, 2.4.2.8), encoded by WP_002948953.
- r1p c Alpha-D-Ribose 1-phosphate <=> r5p c Alpha-D-Ribose 5-phosphate in the cytosol. r1p c⇌r5p c (EC 5.4.2.7, 5.4.2.2), encoded by WP_041828985.
- r5p c Alpha-D-Ribose 5-phosphate <=> ru5p D c D-Ribulose 5-phosphate in the cytosol. r5p c⇌ru5p D c (EC 5.3.1.6), encoded by WP_014608546.
- ru5p D c D-Ribulose 5-phosphate <=> xu5p D c D-Xylulose 5-phosphate in the cytosol. ru5p D c⇌xu5p D c (EC 5.1.3.1), encoded by WP_002952954.
- ru5p L c L-Ribulose 5-phosphate <=> xu5p D c D-Xylulose 5-phosphate in the cytosol. ru5p L c⇌xu5p D c (EC 5.1.3.4), encoded by WP_002952954.
- glu L c L-Glutamate + thf c 5,6,7,8-Tetrahydrofolate + atp c ATP C10H12N5O13P3 <=> pi c Phosphate + adp c ADP C10H12N5O10P2 + h c H+ + thfglu c Tetrahydrofolyl Glu 2 C24H27N8O9 in the cytosol. atp c+glu L c+thf c⇌adp c+h c+pi c+thfglu c (EC 6.3.2.17), encoded by WP_011680748 or WP_002944491.
- h c H+ + 26dap M c Meso-2,6-Diaminoheptanedioate => co2 c CO2 CO2 + lys L c L-Lysine in the cytosol. 26dap M c+h c→co2 c+lys L c (EC 4.1.1.20), encoded by WP_014621549.
- lys L c L-Lysine + atp c ATP C10H12N5O13P3 + uamag c UDP-N-acetylmuramoyl-L-alanyl-D-glutamate => pi c Phosphate + adp c ADP C10H12N5O10P2 + h c H+ + uGgl c UDP-N-acetylmuramoyl-L-alanyl-gamma-D-glutamyl-L-lysine in the cytosol. atp c+lys L c+uamag c→adp c+h c+pi c+uGgl c (EC 6.3.2.7), encoded by WP_014621370.
- 3 h c H+ + 2 nadph c Nicotinamide adenine dinucleotide phosphate - reduced + malACP c Malonyl-[acyl-carrier protein] + behenACP c Docosanoyl-ACP (n-C22:0) => co2 c CO2 CO2 + ACP c Acyl carrier protein + 2 nadp c Nicotinamide adenine dinucleotide phosphate + h2o c H2O H2O + lgnACP c Tetracosanoyl-ACP (n-C24:0) in the cytosol. 3.0h c+malACP c+2.0nadph c+behenACP c→ACP c+co2 c+h2o c+2.0nadp c+lgnACP c, encoded by (WP_041828975 and WP_011226161 and WP_014621930) or (WP_014621118 and WP_014621930 and WP_011227545).
- 6mhACP c 6-methyl-heptanoyl-ACP + h c H+ + malACP c Malonyl-[acyl-carrier protein] => co2 c CO2 CO2 + ACP c Acyl carrier protein + 8m3oxACP c 8-methyl-3-oxo-nonanoyl-ACP in the cytosol. h c+malACP c+6mhACP c→ACP c+co2 c+8m3oxACP c, encoded by WP_011681314 and WP_011226161.
- 2 h c H+ + 2 nadh c Nicotinamide adenine dinucleotide - reduced + o2 c O2 O2 => 2 nad c Nicotinamide adenine dinucleotide + 2 h2o c H2O H2O in the cytosol. 2.0h c+2.0nadh c+o2 c⇌2.0h2o c+2.0nad c, encoded by WP_014621021. Closed in the default model.
- gcald c Glycolaldehyde + nad c Nicotinamide adenine dinucleotide + h2o c H2O H2O => 2 h c H+ + nadh c Nicotinamide adenine dinucleotide - reduced + glyclt c Glycolate C2H3O3 in the cytosol. gcald c+h2o c+nad c→glyclt c+2.0h c+nadh c (EC 1.2.1.21), encoded by WP_014622019.
- h c H+ + nadh c Nicotinamide adenine dinucleotide - reduced + mercppyr c Mercaptopyruvate <=> mercplac c 3-Mercaptolactate + nad c Nicotinamide adenine dinucleotide in the cytosol. h c+mercppyr c+nadh c⇌nad c+mercplac c (EC 1.1.1.27), encoded by WP_155105326 or WP_014621062.
- nad c Nicotinamide adenine dinucleotide + mal L c L-Malate <=> h c H+ + nadh c Nicotinamide adenine dinucleotide - reduced + oaa c Oxaloacetate in the cytosol. mal L c+nad c⇌h c+nadh c+oaa c (EC 1.1.1.299, 1.1.1.37), encoded by WP_155105326 or WP_014621062.
- h c H+ + nadph c Nicotinamide adenine dinucleotide phosphate - reduced + 17m3ohdACP c 17-methyl-3-oxo-hexa-decanoyl-ACP => nadp c Nicotinamide adenine dinucleotide phosphate + 17m3hdACP c 17-methyl-3-hydroxy-hexa-decanoyl-ACP in the cytosol. h c+nadph c+17m3ohdACP c→nadp c+17m3hdACP c, encoded by WP_014621930.
- 17m3hdACP c 17-methyl-3-hydroxy-hexa-decanoyl-ACP => 17mthdeACP c 17-methyl-trans-hexa-dec-2-enoyl-ACP + h2o c H2O H2O in the cytosol. 17m3hdACP c→h2o c+17mthdeACP c, encoded by WP_011227545.
- h c H+ + nadph c Nicotinamide adenine dinucleotide phosphate - reduced + 3oxdeacp c 3 Oxodecanoyl acyl carrier protein => nadp c Nicotinamide adenine dinucleotide phosphate + 3hdeacp c 3R 3 Hydroxydecanoyl acyl carrier protein in the cytosol. h c+nadph c+3oxdeacp c→nadp c+3hdeacp c, encoded by WP_014621930.
- 3hdeacp c 3R 3 Hydroxydecanoyl acyl carrier protein => h2o c H2O H2O + 2tdeacp c Trans Dec 2 enoyl acyl carrier protein in the cytosol. 3hdeacp c→h2o c+2tdeacp c, encoded by WP_011227545.
- h c H+ + 3mehacp c 5-methyl-hexanoyl-ACP + malACP c Malonyl-[acyl-carrier protein] => co2 c CO2 CO2 + ACP c Acyl carrier protein + 7me3oxoacp c 7-methyl-3-oxo-octanoyl-ACP in the cytosol. h c+malACP c+3mehacp c→ACP c+co2 c+7me3oxoacp c, encoded by WP_011681314 and WP_011226161.
- h c H+ + octacp c Octanoyl acyl carrier protein + malacp_c_Malonyl acyl carrier protein => co2 c CO2 CO2 + 3oxdeacp c 3 Oxodecanoyl acyl carrier protein + acp c Acyl carrier Protein in the cytosol. h c+malacp c+octacp c→co2 c+3oxdeacp c+acp c, encoded by WP_011226161.
- h c H+ + malACP c Malonyl-[acyl-carrier protein] + hexACP c Hexanoyl-ACP (n-C6:0ACP) => co2 c CO2 CO2 + 3oxocACP c 3-oxooctanoyl-acp + ACP c Acyl carrier protein in the cytosol. h c+hexACP c+malACP c→ACP c+co2 c+3oxocACP c, encoded by WP_011681314 and WP_011226161.
- h c H+ + nadph c Nicotinamide adenine dinucleotide phosphate - reduced + 3oxddacp c 3 Oxododecanoyl acyl carrier protein => nadp c Nicotinamide adenine dinucleotide phosphate + 3hddacp c 3 Hydroxydodecanoyl acyl carrier protein in the cytosol. h c+nadph c+3oxddacp c→nadp c+3hddacp c, encoded by WP_014621930.
- 3hddacp c 3 Hydroxydodecanoyl acyl carrier protein => 2tddacp c Trans Dodec 2 enoyl acyl carrier protein + h2o c H2O H2O in the cytosol. 3hddacp c→h2o c+2tddacp c, encoded by WP_011227545.
- 4 h c H+ + sufbcd 4fe4s c SufBCD with bound [4Fe-4S] cluster => 4fe4s c [4Fe-4S] iron-sulfur cluster + sufbcd c SufBCD scaffold complex in the cytosol. 4.0h c+sufbcd 4fe4s c→4fe4s c+sufbcd c, encoded by WP_002949992 and WP_011680769 and WP_002887066 and WP_014621386.
- 2fe1s c [2Fe-1S] desulfurated iron-sulfur cluster + sufsesh c SufSE with bound sulfur + atp c ATP C10H12N5O13P3 + h2o c H2O H2O + sufbcd c SufBCD scaffold complex => pi c Phosphate + adp c ADP C10H12N5O10P2 + 5 h c H+ + sufse c SufSE sulfur acceptor complex + sufbcd 2fe2s c SufBCD with bound [2Fe-2S] cluster in the cytosol. 2fe1s c+atp c+h2o c+sufbcd c+sufsesh c→adp c+5.0h c+pi c+sufbcd 2fe2s c+sufse c, encoded by WP_002949992 and WP_014607907 and WP_002887066 and WP_041829019 and WP_014621386.
- h c H+ + malACP c Malonyl-[acyl-carrier protein] + 11mdACP c 11-methyl-dodecanoyl-ACP => co2 c CO2 CO2 + ACP c Acyl carrier protein + 13m3otdACP c 13-methyl-3-oxo-tetra-decanoyl-ACP in the cytosol. h c+malACP c+11mdACP c→ACP c+co2 c+13m3otdACP c, encoded by WP_011681314 and WP_011226161.
- nad c Nicotinamide adenine dinucleotide + lac L c L-Lactate <=> h c H+ + nadh c Nicotinamide adenine dinucleotide - reduced + pyr c Pyruvate in the cytosol. lac L c+nad c⇌h c+nadh c+pyr c (EC 1.1.1.27), encoded by WP_155105326 or WP_014621062.
- 4 h c H+ + sufbcd 2fe2s c SufBCD with bound [2Fe-2S] cluster => 2fe2s c [2Fe-2S] iron-sulfur cluster + sufbcd c SufBCD scaffold complex in the cytosol. 4.0h c+sufbcd 2fe2s c→2fe2s c+sufbcd c, encoded by WP_002949992 and WP_011680769 and WP_002887066 and WP_014621386.
- h c H+ + met L ala L c Met L ala L C8H16N2O3S + h2o c H2O H2O <=> met L c L-Methionine + ala L c L-Alanine in the cytosol. h c+h2o c+met L ala L c⇌ala L c+met L c, encoded by WP_011680588.
- ala gln c Ala-Gln + h2o c H2O H2O <=> ala L c L-Alanine + gln L c L-Glutamine in the cytosol. h2o c+ala gln c⇌ala L c+gln L c, encoded by WP_011680588.
- h2o c H2O H2O + ala L glu L c Ala L glu L C8H13N2O5 <=> glu L c L-Glutamate + ala L c L-Alanine in the cytosol. h2o c+ala L glu L c⇌ala L c+glu L c, encoded by WP_011680588.
- ala L thr L c Ala-L-Thr-L + h2o c H2O H2O <=> thr L c L-Threonine + ala L c L-Alanine in the cytosol. h2o c+ala L thr L c⇌ala L c+thr L c, encoded by WP_011680588.
- akg c 2-Oxoglutarate + ala L c L-Alanine <=> glu L c L-Glutamate + pyr c Pyruvate in the cytosol. akg c+ala L c⇌glu L c+pyr c (EC 2.6.1.2), encoded by WP_166486011 or WP_080998444 or WP_002947786.
- akg c 2-Oxoglutarate + val L c L-Valine <=> 3mob c 3-Methyl-2-oxobutanoate + glu L c L-Glutamate in the cytosol. akg c+val L c⇌3mob c+glu L c (EC 2.6.1.6, 2.6.1.42), encoded by WP_011680830.
- accoa c Acetyl-CoA + 3mob c 3-Methyl-2-oxobutanoate + h2o c H2O H2O => 3c3hmp c 3-Carboxy-3-hydroxy-4-methylpentanoate + h c H+ + coa c Coenzyme A in the cytosol. 3mob c+accoa c+h2o c→3c3hmp c+coa c+h c (EC 2.3.3.13), encoded by WP_011681746.
- 2ippm c 2-Isopropylmaleate + h2o c H2O H2O <=> 3c3hmp c 3-Carboxy-3-hydroxy-4-methylpentanoate in the cytosol. 2ippm c+h2o c⇌3c3hmp c (EC 4.2.1.33), encoded by (WP_014622067 and WP_011681378) or WP_014622067 or WP_011681378.
- ptdoh MRSA c Phosphatidic acid + h c H+ + ctp c CTP C9H12N3O14P3 => pi c Phosphate + cdpdag MRSA c CDP-diacylglycerol in the cytosol. ctp c+h c+ptdoh MRSA c→pi c+cdpdag MRSA c, encoded by WP_011226802.
- glyc3p c Glycerol 3-phosphate + cdpdag MRSA c CDP-diacylglycerol => h c H+ + pgp MRSA c 1-(3-sn-phosphatidyl)-sn-glycerol 3-phosphate (MRSA) + cmp c CMP C9H12N3O8P in the cytosol. glyc3p c+cdpdag MRSA c→cmp c+h c+pgp MRSA c, encoded by WP_011226534.
- 2 h c H+ + nadph c Nicotinamide adenine dinucleotide phosphate - reduced + malACP c Malonyl-[acyl-carrier protein] + ocdcaACP c Octadecanoyl-ACP (n-C18:0ACP) => co2 c CO2 CO2 + ACP c Acyl carrier protein + nadp c Nicotinamide adenine dinucleotide phosphate + aracheACP c Cis-eicosa-11-enoyl-[acyl-carrier protein] (n-C20:1) + h2o c H2O H2O in the cytosol. 2.0h c+malACP c+nadph c+ocdcaACP c→ACP c+co2 c+h2o c+nadp c+aracheACP c, encoded by (WP_041828975 and WP_011226161 and WP_014621930) or (WP_014621118 and WP_014621930 and WP_011227545).
- h c H+ + nadh c Nicotinamide adenine dinucleotide - reduced + glyald c D-Glyceraldehyde <=> glyc c Glycerol + nad c Nicotinamide adenine dinucleotide in the cytosol. glyald c+h c+nadh c⇌glyc c+nad c (EC 1.1.1.72, 1.1.1.21), encoded by WP_011681500.
- 0.02 pg LLA c Phospatidylglycerol Lactis specific <=> glyc c Glycerol + 0.01 clpn LLA c Cardiolipin lactis specific in the cytosol. 0.02pg LLA c⇌glyc c+0.01clpn LLA c, encoded by WP_011680775.
- pg MRSA c L-1-phosphatidyl-sn-glycerol (MRSA) <=> glyc c Glycerol + clpn MRSA c Cardiolipin (MRSA); bisphosphatidylglycerol in the cytosol. pg MRSA c⇌glyc c+clpn MRSA c, encoded by WP_011680775.
- nad c Nicotinamide adenine dinucleotide + dhor S c (S)-Dihydroorotate => h c H+ + nadh c Nicotinamide adenine dinucleotide - reduced + orot c Orotate C5H3N2O4 in the cytosol. dhor S c+nad c⇌h c+nadh c+orot c, encoded by WP_002951562 and WP_014621739 and WP_006595173. Closed in the default model.
- h c H+ + malACP c Malonyl-[acyl-carrier protein] + 14mhdACP c 14-methyl-hexa-decanoyl-ACP => co2 c CO2 CO2 + ACP c Acyl carrier protein + 16m3ohdACP c 16-methyl-3-oxo-hexa-decanoyl-ACP in the cytosol. h c+malACP c+14mhdACP c→ACP c+co2 c+16m3ohdACP c, encoded by WP_011681314 and WP_011226161.
- 3 h c H+ + 2 nadph c Nicotinamide adenine dinucleotide phosphate - reduced + malACP c Malonyl-[acyl-carrier protein] + palmACP c Palmitoyl-ACP (n-C16:0ACP) => co2 c CO2 CO2 + ACP c Acyl carrier protein + 2 nadp c Nicotinamide adenine dinucleotide phosphate + ocdcaACP c Octadecanoyl-ACP (n-C18:0ACP) + h2o c H2O H2O in the cytosol. 3.0h c+malACP c+2.0nadph c+palmACP c→ACP c+co2 c+h2o c+2.0nadp c+ocdcaACP c, encoded by (WP_041828975 and WP_011226161 and WP_014621930) or (WP_014621118 and WP_014621930 and WP_011227545).
- 3 h c H+ + 2 nadph c Nicotinamide adenine dinucleotide phosphate - reduced + malACP c Malonyl-[acyl-carrier protein] + ocdcaACP c Octadecanoyl-ACP (n-C18:0ACP) => arachACP c Eicosanoyl-ACP (n-C20:0) + co2 c CO2 CO2 + ACP c Acyl carrier protein + 2 nadp c Nicotinamide adenine dinucleotide phosphate + h2o c H2O H2O in the cytosol. 3.0h c+malACP c+2.0nadph c+ocdcaACP c→ACP c+co2 c+h2o c+2.0nadp c+arachACP c, encoded by (WP_041828975 and WP_011226161 and WP_014621930) or (WP_014621118 and WP_014621930 and WP_011227545).
- arachACP c Eicosanoyl-ACP (n-C20:0) + 3 h c H+ + 2 nadph c Nicotinamide adenine dinucleotide phosphate - reduced + malACP c Malonyl-[acyl-carrier protein] => co2 c CO2 CO2 + ACP c Acyl carrier protein + 2 nadp c Nicotinamide adenine dinucleotide phosphate + h2o c H2O H2O + behenACP c Docosanoyl-ACP (n-C22:0) in the cytosol. 3.0h c+malACP c+2.0nadph c+arachACP c→ACP c+co2 c+h2o c+2.0nadp c+behenACP c, encoded by (WP_041828975 and WP_011226161 and WP_014621930) or (WP_014621118 and WP_014621930 and WP_011227545).
- utp c UTP C9H11N2O15P3 + h c H+ + acgam1p c N-Acetyl-D-glucosamine 1-phosphate => uacgam c UDP-N-acetyl-D-glucosamine + ppi c Diphosphate in the cytosol. acgam1p c+h c+utp c→ppi c+uacgam c (EC 2.7.7.23), encoded by WP_011681335.
- updpamaglaa c Undecaprenyl-diphospho-N-acetylmuramoyl-L-alanyl-gamma-D-glutamyl-L-lysyl- D-alanyl-D-alanine + uacgam c UDP-N-acetyl-D-glucosamine => h c H+ + lip2 c Ditrans,octacis-undecaprenyldiphospho-N-acetyl-(N-acetyl-beta-D-glucosaminyl)muramoyl-L-alanyl-gamma-D-glutamyl-L-lysyl-D-alanyl-D-alanine + udp c UDP C9H11N2O12P2 in the cytosol. uacgam c+updpamaglaa c→h c+udp c+lip2 c, encoded by WP_014621858.
- h c H+ + malACP c Malonyl-[acyl-carrier protein] + 12methedec c 12methedecACP c => co2 c CO2 CO2 + ACP c Acyl carrier protein + 14m3ohdACP c 14-methyl-3-oxo-hexa-decanoyl-ACP in the cytosol. h c+malACP c+12methedec c→ACP c+co2 c+14m3ohdACP c, encoded by WP_011681314 and WP_011226161.
- h c H+ + malACP c Malonyl-[acyl-carrier protein] + isovACP c Isovaleryl-ACP => co2 c CO2 CO2 + ACP c Acyl carrier protein + 5m3hhACP c 5-methyl-3-oxo-hexanoyl-ACP in the cytosol. h c+malACP c+isovACP c→ACP c+co2 c+5m3hhACP c, encoded by WP_011681314 and WP_011226161.
- 2 h c H+ + nadph c Nicotinamide adenine dinucleotide phosphate - reduced + mlthf c 5,10-Methylenetetrahydrofolate => nadp c Nicotinamide adenine dinucleotide phosphate + 5mthf c 5-Methyltetrahydrofolate in the cytosol. 2.0h c+mlthf c+nadph c→5mthf c+nadp c (EC 1.5.1.20), encoded by WP_002949314.
- hcys L c L-Homocysteine + 5mthf c 5-Methyltetrahydrofolate => h c H+ + met L c L-Methionine + thf c 5,6,7,8-Tetrahydrofolate in the cytosol. 5mthf c+hcys L c→h c+met L c+thf c (EC 2.1.1.13), encoded by WP_002886174.
- h c H+ + nadph c Nicotinamide adenine dinucleotide phosphate - reduced + arab L c L-Arabinose => abt c L Arabinitol C5H12O5 + nadp c Nicotinamide adenine dinucleotide phosphate in the cytosol. arab L c+h c+nadph c→nadp c+abt c (EC 1.1.1.2, 1.1.1.21), encoded by WP_011225447.
- h c H+ + nadph c Nicotinamide adenine dinucleotide phosphate - reduced + 16m3opACP c 16-methyl-3-oxo-pentadecanoyl-ACP => 16m3hpACP c 16-methyl-3-hydroxy-pentadecanoyl-ACP + nadp c Nicotinamide adenine dinucleotide phosphate in the cytosol. h c+nadph c+16m3opACP c→nadp c+16m3hpACP c, encoded by WP_014621930.
- 16m3hpACP c 16-methyl-3-hydroxy-pentadecanoyl-ACP => 16mtp2eACP c 16-methyl-trans-pentadec-2-enoyl-ACP NAD oxidoreductase A-specific + h2o c H2O H2O in the cytosol. 16m3hpACP c→h2o c+16mtp2eACP c, encoded by WP_011227545.
- h c H+ + cph4 c 6-carboxy-5,6,7,8-tetrahydropterin => cdg c 7-deaza-7-carboxyguanine + nh4 c Ammonium in the cytosol. cph4 c+h c→cdg c+nh4 c (EC 4.3.99.3), encoded by WP_011225698.
- utp c UTP C9H11N2O15P3 + atp c ATP C10H12N5O13P3 + nh4 c Ammonium => pi c Phosphate + adp c ADP C10H12N5O10P2 + 2 h c H+ + ctp c CTP C9H12N3O14P3 in the cytosol. atp c+nh4 c+utp c→adp c+ctp c+2.0h c+pi c (EC 6.3.4.2), encoded by WP_014621493.
- ctp c CTP C9H12N3O14P3 + mev R c R Mevalonate C6H11O4 => h c H+ + 5pmev c R 5 Phosphomevalonate C6H10O7P + cdp c CDP C9H12N3O11P2 in the cytosol. ctp c+mev R c→cdp c+h c+5pmev c (EC 2.7.1.36), encoded by WP_011226824.
- 5pmev c R 5 Phosphomevalonate C6H10O7P + atp c ATP C10H12N5O13P3 => adp c ADP C10H12N5O10P2 + 5dpmev c R 5 Diphosphomevalonate C6H10O10P2 in the cytosol. atp c+5pmev c→adp c+5dpmev c (EC 2.7.4.2), encoded by WP_002946740.
- 5dpmev c R 5 Diphosphomevalonate C6H10O10P2 + atp c ATP C10H12N5O13P3 => pi c Phosphate + adp c ADP C10H12N5O10P2 + co2 c CO2 CO2 + ipdp c Isopentenyl diphosphate in the cytosol. atp c+5dpmev c→adp c+co2 c+ipdp c+pi c (EC 4.1.1.33), encoded by WP_014621119.
- grdp c Geranyl diphosphate + ipdp c Isopentenyl diphosphate => ppi c Diphosphate + frdp c Farnesyl diphosphate in the cytosol. grdp c+ipdp c→frdp c+ppi c (EC 2.5.1.10), encoded by WP_014621295.
- frdp c Farnesyl diphosphate + 8 ipdp c Isopentenyl diphosphate => 8 ppi c Diphosphate + udcpdp c Undecaprenyl diphosphate in the cytosol. frdp c+8.0ipdp c→8.0ppi c+udcpdp c (EC 2.5.1.31), encoded by WP_014621952.
- udcpdp c Undecaprenyl diphosphate + h2o c H2O H2O => pi c Phosphate + h c H+ + udcpp c Undecaprenyl phosphate in the cytosol. h2o c+udcpdp c→h c+pi c+udcpp c, encoded by WP_011225614.
- h c H+ + malACP c Malonyl-[acyl-carrier protein] + butACP c Butyryl-ACP (n-C4:0ACP) => 3ohexACP c 3-Oxohexanoyl-[acyl-carrier protein] + co2 c CO2 CO2 + ACP c Acyl carrier protein in the cytosol. butACP c+h c+malACP c→3ohexACP c+ACP c+co2 c (EC 2.3.1.86), encoded by WP_011681314 and WP_011226161.
- h c H+ + malACP c Malonyl-[acyl-carrier protein] + dcaACP c Decanoyl-ACP (n-C10:0ACP) => co2 c CO2 CO2 + ACP c Acyl carrier protein + 3oxddACP c 3-oxododecanoyl-acp in the cytosol. dcaACP c+h c+malACP c→ACP c+co2 c+3oxddACP c, encoded by WP_011681314 and WP_011226161.
- gly c Glycine + pram c 5-Phospho-beta-D-ribosylamine + atp c ATP C10H12N5O13P3 <=> pi c Phosphate + adp c ADP C10H12N5O10P2 + h c H+ + gar c N1-(5-Phospho-D-ribosyl)glycinamide in the cytosol. atp c+gly c+pram c⇌adp c+gar c+h c+pi c (EC 6.3.4.13), encoded by WP_046206516.
- 2 h c H+ + nadph c Nicotinamide adenine dinucleotide phosphate - reduced + malACP c Malonyl-[acyl-carrier protein] + ddcaACP c Dodecanoyl-ACP (n-C12:0ACP) => co2 c CO2 CO2 + ACP c Acyl carrier protein + nadp c Nicotinamide adenine dinucleotide phosphate + tdeACP c Cis-tetradec-7-enoyl-[acyl-carrier protein] (n-C14:1) + h2o c H2O H2O in the cytosol. ddcaACP c+2.0h c+malACP c+nadph c→ACP c+co2 c+h2o c+nadp c+tdeACP c, encoded by (WP_041828975 and WP_011226161 and WP_014621930) or (WP_014621118 and WP_014621930 and WP_011227545).
- h c H+ + csn c Cytosine + h2o c H2O H2O => ura c Uracil + nh4 c Ammonium in the cytosol. csn c+h c+h2o c→nh4 c+ura c (EC 3.5.4.1), encoded by WP_014608700.
- chor c Chorismate + nh4 c Ammonium => anth c Anthranilate + h c H+ + pyr c Pyruvate + h2o c H2O H2O in the cytosol. chor c+nh4 c→anth c+h c+h2o c+pyr c (EC 4.1.3.27), encoded by WP_080998445 and WP_011226937.
- anth c Anthranilate + prpp c 5-Phospho-alpha-D-ribose 1-diphosphate => pran c N-(5-Phospho-D-ribosyl)anthranilate + ppi c Diphosphate in the cytosol. anth c+prpp c→ppi c+pran c (EC 2.4.2.18), encoded by WP_014621054 or WP_011226937.
- pran c N-(5-Phospho-D-ribosyl)anthranilate => 2cpr5p c 1-(2-Carboxyphenylamino)-1-deoxy-D-ribulose 5-phosphate in the cytosol. pran c→2cpr5p c (EC 5.3.1.24), encoded by WP_011226669.
- ahcys c S-Adenosyl-L-homocysteine + h c H+ + mhpglu_c_5 Methyltetrahydropteroyltri L glutamate C25H36N8O12 => hpglu_c_Tetrahydropteroyltri L glutamate C24H34N8O12 + amet c S-Adenosyl-L-methionine in the cytosol. ahcys c+h c+mhpglu c→amet c+hpglu c, encoded by WP_002886174.
- amet c S-Adenosyl-L-methionine + 2cocdacp c Cis Octadec 2 enoyl acyl carrier protein => ahcys c S-Adenosyl-L-homocysteine + h c H+ + cpocdacp c Cyclopropanoyl octadecanoyl acyl carrier protein in the cytosol. amet c+2cocdacp c→ahcys c+h c+cpocdacp c, encoded by WP_011681130.
- ahcys c S-Adenosyl-L-homocysteine + h2o c H2O H2O => ade c Adenine + rhcys c S-Ribosyl-L-homocysteine in the cytosol. ahcys c+h2o c→ade c+rhcys c (EC 3.2.2.9), encoded by WP_014621699.
- rhcys c S-Ribosyl-L-homocysteine => hcys L c L-Homocysteine + dhptd c 4,5-dihydroxy-2,3-pentanedione in the cytosol. rhcys c→dhptd c+hcys L c (EC 4.4.1.21), encoded by WP_014621814.
- hcys L c L-Homocysteine + mhpglu_c_5 Methyltetrahydropteroyltri L glutamate C25H36N8O12 => hpglu_c_Tetrahydropteroyltri L glutamate C24H34N8O12 + met L c L-Methionine in the cytosol. hcys L c+mhpglu c→met L c+hpglu c (EC 2.1.1.14), encoded by WP_002886174.
- met L c L-Methionine + atp c ATP C10H12N5O13P3 + h2o c H2O H2O => pi c Phosphate + ppi c Diphosphate + amet c S-Adenosyl-L-methionine in the cytosol. atp c+h2o c+met L c→amet c+pi c+ppi c (EC 2.5.1.6), encoded by WP_002262412.
- hcys L c L-Homocysteine + amet c S-Adenosyl-L-methionine => ahcys c S-Adenosyl-L-homocysteine + h c H+ + met L c L-Methionine in the cytosol. amet c+hcys L c→ahcys c+h c+met L c (EC 2.1.1.10), encoded by WP_041828998.
- sufbcd 2fe2s2 c SufBCD with two bound [2Fe-2S] clusters + 2 h c H+ + fadh2 c Flavin adenine dinucleotide reduced => fad c Flavin adenine dinucleotide oxidized + sufbcd 4fe4s c SufBCD with bound [4Fe-4S] cluster in the cytosol. fadh2 c+2.0h c+sufbcd 2fe2s2 c→fad c+sufbcd 4fe4s c, encoded by WP_002949992 and WP_002887066 and WP_014621386.
- h c H+ + nadh c Nicotinamide adenine dinucleotide - reduced + pacald c Phenylacetaldehyde <=> pea c Phenylethyl alcohol + nad c Nicotinamide adenine dinucleotide in the cytosol. h c+nadh c+pacald c⇌nad c+pea c, encoded by WP_011681500.
- dhlam_c_Dihydrolipoamide C8H17NOS2 + nad c Nicotinamide adenine dinucleotide => h c H+ + nadh c Nicotinamide adenine dinucleotide - reduced + lpam_c_Lipoamide C8H15NOS2 in the cytosol. nad c+dhlam c→h c+nadh c+lpam c (EC 1.8.1.4), encoded by WP_011681339 or WP_014621055 or WP_011680907.
- h c H+ + dad 2 c Deoxyadenosine + h2o c H2O H2O => din c Deoxyinosine + nh4 c Ammonium in the cytosol. dad 2 c+h c+h2o c→din c+nh4 c (EC 3.5.4.4), encoded by WP_014622041.
- uaaGgla c Undecaprenyl-diphospho-N-acetylmuramoyl-(N-acetylglucosamine)-L-alanyl-gamma-D-glutamyl-L-lysyl-D-alanyl-D-alanine + atp c ATP C10H12N5O13P3 + nh4 c Ammonium => pi c Phosphate + adp c ADP C10H12N5O10P2 + h c H+ + uaaGgtla c Undecaprenyl-diphospho-N-acetylmuramoyl-(N-acetylglucosamine)-L-alanyl-D-isoglutaminyl-L-lysyl-D-alanyl-D-alanine in the cytosol. atp c+nh4 c+uaaGgla c→adp c+h c+pi c+uaaGgtla c (EC 6.3.1.2), encoded by WP_002951878.
- h c H+ + butacp c Butyryl acyl carrier protein + malacp_c_Malonyl acyl carrier protein => 3oxhacp c 3 Oxohexanoyl acyl carrier protein + co2 c CO2 CO2 + acp c Acyl carrier Protein in the cytosol. h c+butacp c+malacp c→co2 c+3oxhacp c+acp c, encoded by WP_011226161.